Pathway: Carbon fixation pathways in prokaryotes - Bradyrhizobium sp. CCGE-LA001
KEGG pathway brc00720
Organism: Bradyrhizobium sp. CCGE-LA001 (Prokaryotes > Bacteria > Alphaproteobacteria > Bradyrhizobium)
Genes are placed on KEGG's reference pathway by orthology. The organism may not use every step.
Only part of this genome's gene assignments is listed here.
Class: Metabolism > Energy metabolism

## Phosphate acetyltransferase-acetate kinase pathway, acetyl-CoA => acetate (module M00579, complete in this genome)
1. Acetyl-CoA <=> Acetyl phosphate. Acetyl-CoA + Orthophosphate <=> CoA + Acetyl phosphate (R00230, EC 2.3.1.8). Catalysed by phosphate acetyltransferase: BCCGELA001_19285.
2. Acetyl phosphate <=> Acetate. ATP + Acetate <=> ADP + Acetyl phosphate (R00315, EC 2.7.2.1). Catalysed by acetate kinase: BCCGELA001_19280, BCCGELA001_27190.

## Reductive citrate cycle (Arnon-Buchanan cycle) (module M00173, partly present)
1. Acetyl-CoA => Pyruvate. 2 Reduced ferredoxin + Acetyl-CoA + CO2 + 2 H+ <=> 2 Oxidized ferredoxin + Pyruvate + CoA (R01196, EC 1.2.7.11). Catalysed by 2-oxoglutarate/2-oxoacid ferredoxin oxidoreductase subunit alpha: BCCGELA001_09360; 2-oxoglutarate/2-oxoacid ferredoxin oxidoreductase subunit beta: BCCGELA001_09355.
2. Pyruvate => Phosphoenolpyruvate. ATP + Pyruvate + Orthophosphate <=> AMP + Phosphoenolpyruvate + Diphosphate (R00206, EC 2.7.9.1). Catalysed by pyruvate, orthophosphate dikinase: BCCGELA001_27080.
3. Phosphoenolpyruvate => Oxaloacetate. Orthophosphate + Oxaloacetate <=> H2O + Phosphoenolpyruvate + CO2 (R00345, EC 4.1.1.31). Catalysed by phosphoenolpyruvate carboxylase: BCCGELA001_13250.
4. Oxaloacetate => (S)-Malate. (S)-Malate + NAD+ <=> Oxaloacetate + NADH + H+ (R00342, EC 1.1.1.37). Catalysed by malate dehydrogenase: BCCGELA001_01930.
5. (S)-Malate <=> Fumarate. (S)-Malate <=> Fumarate + H2O (R01082, EC 4.2.1.2). Catalysed by fumarate hydratase, class I: BCCGELA001_24695; fumarate hydratase, class II: fumC (BCCGELA001_08480), BCCGELA001_10345.
6. Fumarate <=> Succinate. Quinone + Succinate <=> Hydroquinone + Fumarate (R02164, EC 1.3.5.1). Catalysed by succinate dehydrogenase flavoprotein subunit: BCCGELA001_01625; succinate dehydrogenase iron-sulfur subunit: BCCGELA001_01620, BCCGELA001_05705; succinate dehydrogenase cytochrome b subunit: BCCGELA001_01635; succinate dehydrogenase membrane anchor subunit: BCCGELA001_01630.
7. Succinate => Succinyl-CoA. ATP + Succinate + CoA <=> ADP + Orthophosphate + Succinyl-CoA (R00405, EC 6.2.1.5). Catalysed by succinyl-CoA synthetase alpha subunit: BCCGELA001_01945; succinyl-CoA synthetase beta subunit: sucC (BCCGELA001_01935).
8. Succinyl-CoA => 2-Oxoglutarate. 2 Reduced ferredoxin + Succinyl-CoA + CO2 + 2 H+ <=> 2 Oxidized ferredoxin + 2-Oxoglutarate + CoA (R01197, EC 1.2.7.11, 1.2.7.3). Catalysed by 2-oxoglutarate/2-oxoacid ferredoxin oxidoreductase subunit alpha: BCCGELA001_09360; 2-oxoglutarate/2-oxoacid ferredoxin oxidoreductase subunit beta: BCCGELA001_09355.
9. 2-Oxoglutarate => Isocitrate. Isocitrate + NADP+ <=> 2-Oxoglutarate + CO2 + NADPH + H+ (R00267, EC 1.1.1.42). Catalysed by isocitrate dehydrogenase: BCCGELA001_24495.
10. Isocitrate => cis-Aconitate. Isocitrate <=> cis-Aconitate + H2O (R01900, EC 4.2.1.3). Catalysed by aconitate hydratase: BCCGELA001_01870.
11. cis-Aconitate => Citrate. Citrate <=> cis-Aconitate + H2O (R01325, EC 4.2.1.3). Catalysed by aconitate hydratase: BCCGELA001_01870.
12. Citrate => (3S)-Citryl-CoA. Reaction R01322.
13. (3S)-Citryl-CoA => Oxaloacetate + Acetyl-CoA. Reaction R00354.

## Further reactions
- Acetyl-CoA => Malonyl-CoA. ATP + Acetyl-CoA + HCO3- <=> ADP + Orthophosphate + Malonyl-CoA (R00742, EC 6.4.1.2). Catalysed by acetyl-CoA carboxylase, biotin carboxylase subunit: BCCGELA001_17900; acetyl-CoA carboxylase carboxyl transferase subunit alpha: BCCGELA001_02880; acetyl-CoA carboxylase carboxyl transferase subunit beta: BCCGELA001_00405.
- (S)-Methylmalonyl-CoA => (R)-Methylmalonyl-CoA. (R)-Methylmalonyl-CoA <=> (S)-Methylmalonyl-CoA (R02765, EC 5.1.99.1). Catalysed by methylmalonyl-CoA/ethylmalonyl-CoA epimerase: BCCGELA001_20800.
- (R)-Methylmalonyl-CoA <=> Succinyl-CoA (R00833, EC 5.4.99.2). Catalysed by methylmalonyl-CoA mutase: BCCGELA001_13685, BCCGELA001_13695.
- L-Malyl-CoA <=> Acetyl-CoA + Glyoxylate (R00473, EC 4.1.3.24). Catalysed by malyl-CoA/(S)-citramalyl-CoA lyase: BCCGELA001_06950.
- Propanoyl-CoA => L-erythro-3-Methylmalyl-CoA. Propanoyl-CoA + Glyoxylate <=> L-erythro-3-Methylmalyl-CoA (R00934, EC 4.1.3.24). Catalysed by malyl-CoA/(S)-citramalyl-CoA lyase: BCCGELA001_06950.
- 3-Methylfumaryl-CoA => (3S)-Citramalyl-CoA. 3-Methylfumaryl-CoA + H2O <=> (3S)-Citramalyl-CoA (R09282, EC 4.2.1.153). Catalysed by 3-methylfumaryl-CoA hydratase: BCCGELA001_07440.
- (3S)-Citramalyl-CoA <=> Acetyl-CoA + Pyruvate (R00237, EC 4.1.3.25). Catalysed by malyl-CoA/(S)-citramalyl-CoA lyase: BCCGELA001_06950.
- Acetoacetyl-CoA => Acetyl-CoA. 2 Acetyl-CoA <=> CoA + Acetoacetyl-CoA (R00238, EC 2.3.1.16, 2.3.1.9). Catalysed by acetyl-CoA C-acetyltransferase: BCCGELA001_02710, BCCGELA001_05115, BCCGELA001_06900, BCCGELA001_11835, BCCGELA001_11855, BCCGELA001_13150, BCCGELA001_16330, BCCGELA001_16425, BCCGELA001_22390, BCCGELA001_26510, BCCGELA001_27755, BCCGELA001_29525, BCCGELA001_29585, BCCGELA001_32880, BCCGELA001_33815.
- 10-Formyltetrahydrofolate => 5,10-Methenyltetrahydrofolate. 5,10-Methenyltetrahydrofolate + H2O <=> 10-Formyltetrahydrofolate + H+ (R01655, EC 3.5.4.9). Catalysed by methylenetetrahydrofolate dehydrogenase (NADP+) / methenyltetrahydrofolate cyclohydrolase: BCCGELA001_01450, BCCGELA001_29450.
- 5,10-Methenyltetrahydrofolate => 5,10-Methylenetetrahydrofolate. 5,10-Methylenetetrahydrofolate + NADP+ <=> 5,10-Methenyltetrahydrofolate + NADPH (R01220, EC 1.5.1.5). Catalysed by methylenetetrahydrofolate dehydrogenase (NADP+) / methenyltetrahydrofolate cyclohydrolase: BCCGELA001_01450, BCCGELA001_29450.
- 5,10-Methylenetetrahydrofolate => 5-Methyltetrahydrofolate. 5-Methyltetrahydrofolate + NAD+ <=> 5,10-Methylenetetrahydrofolate + NADH + H+ (R07168, EC 1.5.1.54). Catalysed by methylenetetrahydrofolate reductase (NADH): BCCGELA001_32825.
- Acetate => Acetyl-CoA. ATP + Acetate + CoA <=> AMP + Diphosphate + Acetyl-CoA (R00235, EC 6.2.1.1). Catalysed by acetyl-CoA synthetase: BCCGELA001_01235, BCCGELA001_07030, BCCGELA001_16470.

## Modules complete in this genome
- Phosphate acetyltransferase-acetate kinase pathway, acetyl-CoA => acetate (M00579)
